# Cyanoamino acid metabolism - Alteromonas mediterranea 615
KEGG pathway amh00460
Organism: Alteromonas mediterranea 615 (Prokaryotes > Bacteria > other Gammaproteobacteria > Alteromonas)
The steps and any description are KEGG's general ones. This genome's genes are matched to them by orthology.
Class: Metabolism > Metabolism of other amino acids

[Reactions]
* L-Asparagine => L-Aspartate. L-Asparagine + H2O <=> L-Aspartate + Ammonia (R00485, EC 3.5.1.1). Catalysed by L-asparaginase: ansA (I633_09710); L-asparaginase / beta-aspartyl-peptidase: I633_08740.
* 3-Cyano-L-alanine => gamma-Glutamyl-beta-cyanoalanine. 3-Cyano-L-alanine + L-Glutamate <=> gamma-Glutamyl-beta-cyanoalanine + H2O (R03970, EC 2.3.2.2). Catalysed by gamma-glutamyltranspeptidase / glutathione hydrolase: I633_02690.
* 3-Aminopropiononitrile => gamma-Glutamyl-beta-aminopropiononitrile. 3-Aminopropiononitrile + L-Glutamate <=> gamma-Glutamyl-beta-aminopropiononitrile + H2O (R03971, EC 2.3.2.2). Catalysed by gamma-glutamyltranspeptidase / glutathione hydrolase: I633_02690.
* Dhurrin => (S)-4-Hydroxymandelonitrile. Dhurrin + H2O <=> (S)-4-Hydroxymandelonitrile + beta-D-Glucose (R10035, EC 3.2.1.21). Catalysed by beta-glucosidase: I633_21360, I633_19605.
* Glycine <=> L-Serine. 5,10-Methylenetetrahydrofolate + Glycine + H2O <=> Tetrahydrofolate + L-Serine (R00945, EC 2.1.2.1). Catalysed by glycine hydroxymethyltransferase: glyA (I633_13770).
* Prunasin => Mandelonitrile. Prunasin + H2O <=> Mandelonitrile + D-Glucose (R02558, EC 3.2.1.21). Catalysed by beta-glucosidase: I633_21360, I633_19605.
* Amygdalin => Prunasin. Prunasin + D-Glucose <=> Amygdalin + H2O (R02985, EC 3.2.1.21). Catalysed by beta-glucosidase: I633_21360, I633_19605.
* Lotaustralin => (2R)-2-Hydroxy-2-methylbutanenitrile. Lotaustralin + H2O <=> (2R)-2-Hydroxy-2-methylbutanenitrile + beta-D-Glucose (R10039, EC 3.2.1.21). Catalysed by beta-glucosidase: I633_21360, I633_19605.
* Linamarin => Acetone cyanohydrin. Linamarin + H2O <=> Acetone cyanohydrin + beta-D-Glucose (R10040, EC 3.2.1.21). Catalysed by beta-glucosidase: I633_21360, I633_19605.
